A KEGG organism pathway
Organism: Corynebacterium diphtheriae CDCE 8392 (Prokaryotes > Bacteria > Actinomycetota > Corynebacterium)
Derived from the reference map by orthology, which does not show that the pathway is active here.

## Reaction sequence 1
(1) 3-Phospho-D-glycerate => 3-Phosphonooxypyruvate. 3-Phospho-D-glycerate + NAD+ <=> 3-Phosphonooxypyruvate + NADH + H+ (R01513, EC 1.1.1.95). Catalysed by D-3-phosphoglycerate dehydrogenase / 2-oxoglutarate reductase: serA (CDCE8392_1010).
(2) 3-Phosphonooxypyruvate => O-Phospho-L-serine. O-Phospho-L-serine + 2-Oxoglutarate <=> 3-Phosphonooxypyruvate + L-Glutamate (R04173, EC 2.6.1.52). Catalysed by phosphoserine aminotransferase: serC (CDCE8392_0720).
(3) O-Phospho-L-serine => L-Serine. O-Phospho-L-serine + H2O <=> L-Serine + Orthophosphate (R00582, EC 3.1.3.3). Catalysed by phosphoserine phosphatase: serB (CDCE8392_1735).

## Reaction sequence 2 (genes listed for only part of it)
(1) D-Ribulose 5-phosphate + Formaldehyde => D-arabino-Hex-3-ulose 6-phosphate. Reaction R05338. No gene is listed for this step.
(2) D-arabino-Hex-3-ulose 6-phosphate => D-Fructose 6-phosphate. Reaction R05339. No gene is listed for this step.
(3) D-Fructose 6-phosphate => D-Fructose 1,6-bisphosphate. ATP + D-Fructose 6-phosphate <=> ADP + D-Fructose 1,6-bisphosphate (R00756, EC 2.7.1.11). Catalysed by ATP-dependent phosphofructokinase / diphosphate-dependent phosphofructokinase: pfkA (CDCE8392_0994).
(4) D-Fructose 1,6-bisphosphate <=> D-Glyceraldehyde 3-phosphate. D-Fructose 1,6-bisphosphate <=> Glycerone phosphate + D-Glyceraldehyde 3-phosphate (R01068, EC 4.1.2.13). Catalysed by fructose-bisphosphate aldolase, class II: fda (CDCE8392_1988).

## Further reactions
  Glycine => L-Serine. 5,10-Methylenetetrahydrofolate + Glycine + H2O <=> Tetrahydrofolate + L-Serine (R00945, EC 2.1.2.1). Catalysed by glycine hydroxymethyltransferase: glyA (CDCE8392_0839).
  2-Phospho-D-glycerate <=> Phosphoenolpyruvate. 2-Phospho-D-glycerate <=> Phosphoenolpyruvate + H2O (R00658, EC 4.2.1.11). Catalysed by enolase 1/2/3: eno (CDCE8392_0824).
  Phosphoenolpyruvate => Oxaloacetate. Orthophosphate + Oxaloacetate <=> H2O + Phosphoenolpyruvate + CO2 (R00345, EC 4.1.1.31). Catalysed by phosphoenolpyruvate carboxylase: ppc (CDCE8392_1024).
  Oxaloacetate => (S)-Malate. (S)-Malate + NAD+ <=> Oxaloacetate + NADH + H+ (R00342, EC 1.1.1.37). Catalysed by malate dehydrogenase: mdh (CDCE8392_1682).
  Acetate <=> Acetyl phosphate. ATP + Acetate <=> ADP + Acetyl phosphate (R00315, EC 2.7.2.1). Catalysed by acetate kinase: ackA (CDCE8392_1931).
  Acetyl phosphate <=> Acetyl-CoA. Acetyl-CoA + Orthophosphate <=> CoA + Acetyl phosphate (R00230, EC 2.3.1.8). Catalysed by phosphate acetyltransferase: pta (CDCE8392_1932).
  (2R)-3-Sulfolactate => 3-Sulfopyruvate. (2R)-3-Sulfolactate + NAD+ <=> 3-Sulfopyruvate + NADH + H+ (R07136, EC 1.1.1.37). Catalysed by malate dehydrogenase: mdh.
  D-Fructose 1,6-bisphosphate => D-Fructose 6-phosphate. D-Fructose 1,6-bisphosphate + H2O <=> D-Fructose 6-phosphate + Orthophosphate (R00762, EC 3.1.3.11). Catalysed by fructose-1,6-bisphosphatase II: fbp (CDCE8392_0845).
  L-Serine => 5,10-Methylenetetrahydromethanopterin. L-Serine + 5,6,7,8-Tetrahydromethanopterin <=> 5,10-Methylenetetrahydromethanopterin + Glycine + H2O (R09099, EC 2.1.2.1). Catalysed by glycine hydroxymethyltransferase: glyA.
  2-Phospho-D-glycerate <=> 3-Phospho-D-glycerate (R01518, EC 5.4.2.11). Catalysed by 2,3-bisphosphoglycerate-dependent phosphoglycerate mutase: gpmA (CDCE8392_0339).

The pathway described above: Methane metabolism - Corynebacterium diphtheriae CDCE 8392
KEGG pathway cdd00680
Class: Metabolism > Energy metabolism

## Modules complete in this genome
  Serine biosynthesis, glycerate-3P => serine (M00020)
